Cardiolipin Biosynthesis CL(18:1(9Z)/18:1(11Z)/20:4(5Z,8Z,11Z,14Z)/18:0) (SMP0029003, PW029880)

Organism: Homo sapiens
Category: Metabolic

Steps:
1. NADH + Dihydroxyacetone phosphate + Hydrogen Ion => NAD + Glycerol 3-phosphate; catalysed by Glycerol-3-phosphate dehydrogenase [NAD(+)], cytoplasmic (GPD1)
2. Oleoyl-CoA + Glycerol 3-phosphate => Coenzyme A + LPA(18:1(9Z)/0:0); catalysed by Glycerol-3-phosphate acyltransferase 1, mitochondrial (GPAM)
3. LPA(18:1(9Z)/0:0) + cis-Vaccenoyl-CoA => Coenzyme A + PA(18:1(9Z)/18:1(11Z)); catalysed by 1-acyl-sn-glycerol-3-phosphate acyltransferase epsilon (AGPAT5)
4. Cytidine triphosphate + PA(18:1(9Z)/18:1(11Z)) => CDP-DG(18:1(9Z)/18:1(11Z)) + Pyrophosphate; catalysed by Phosphatidate cytidylyltransferase 2 (CDS2); EC 2.7.7.41
5. CDP-DG(18:1(9Z)/18:1(11Z)) + Glycerol 3-phosphate => Cytidine monophosphate + PGP(18:1(9Z)/18:1(11Z)); catalysed by CDP-diacylglycerol--glycerol-3-phosphate 3-phosphatidyltransferase, mitochondrial (PGS1); EC 2.7.8.5
6. Water + PGP(18:1(9Z)/18:1(11Z)) => PG(18:1(9Z)/18:1(11Z)) + Phosphate; catalysed by Phosphatidylglycerophosphatase and protein-tyrosine phosphatase 1 (PTPMT1)
7. CDP-DG(20:4(5Z,8Z,11Z,14Z)/18:0) + PG(18:1(9Z)/18:1(11Z)) => Cytidine monophosphate + CL(18:1(9Z)/18:1(11Z)/20:4(5Z,8Z,11Z,14Z)/18:0); catalysed by Cardiolipin synthase (CRLS1)

Linked pathways:
Glycolysis via Dihydroxyacetone phosphate

Proteins:
Phosphatidate cytidylyltransferase 2 (CDS2, O95674); Cardiolipin synthase (CRLS1, Q9UJA2); CDP-diacylglycerol--glycerol-3-phosphate 3-phosphatidyltransferase, mitochondrial (PGS1, Q32NB8); Glycerol-3-phosphate acyltransferase 1, mitochondrial (GPAM, Q9HCL2); Glycerol-3-phosphate dehydrogenase [NAD(+)], cytoplasmic (GPD1, P21695); Phosphatidylglycerophosphatase and protein-tyrosine phosphatase 1 (PTPMT1, Q8WUK0); 1-acyl-sn-glycerol-3-phosphate acyltransferase epsilon (AGPAT5, Q9NUQ2)

Metabolites:
CDP-DG(18:1(9Z)/18:1(11Z)); CDP-DG(20:4(5Z,8Z,11Z,14Z)/18:0); CL(18:1(9Z)/18:1(11Z)/20:4(5Z,8Z,11Z,14Z)/18:0); Coenzyme A; Cytidine monophosphate; Cytidine triphosphate; Dihydroxyacetone phosphate; Glycerol 3-phosphate; Hydrogen Ion; LPA(18:1(9Z)/0:0); NAD; NADH; Oleoyl-CoA; PA(18:1(9Z)/18:1(11Z)); PG(18:1(9Z)/18:1(11Z)); PGP(18:1(9Z)/18:1(11Z)); Phosphate; Pyrophosphate; Water; cis-Vaccenoyl-CoA

Summary:
Cardiolipin (CL) is an important component of the inner mitochondrial membrane where it constitutes about 20% of the total lipid composition. It is essential for the optimal function of numerous enzymes that are involved in mitochondrial energy metabolism. (Wikipedia) Cardiolipin biosynthesis occurs mainly in the mitochondria, but there also exists an alternative synthesis route for CDP-diacylglycerol that takes place in the endoplasmic reticulum. This second route may supplement this pathway. All membrane-localized enzymes are coloured dark green in the image. First, dihydroxyacetone phosphate (or glycerone phosphate) from glycolysis is used by the cytosolic enzyme glycerol-3-phosphate dehydrogenase [NAD(+)] to synthesize sn-glycerol 3-phosphate. Second, the mitochondrial outer membrane enzyme glycerol-3-phosphate acyltransferase esterifies an acyl-group to the sn-1 position of sn-glycerol 3-phosphate to form 1-acyl-sn-glycerol 3-phosphate (lysophosphatidic acid or LPA). Third, the enzyme 1-acyl-sn-glycerol-3-phosphate acyltransferase converts LPA into phosphatidic acid (PA or 1,2-diacyl-sn-glycerol 3-phosphate) by esterifying an acyl-group to the sn-2 position of the glycerol backbone. PA is then transferred to the inner mitochondrial membrane to continue cardiolipin synthesis. Fourth, magnesium-dependent phosphatidate cytidylyltransferase catalyzes the conversion of PA into CDP-diacylglycerol. Fifth, CDP-diacylglycerol--glycerol-3-phosphate 3-phosphatidyltransferase synthesizes phosphatidylglycerophosphate (PGP). Sixth, phosphatidylglycerophosphatase and protein-tyrosine phosphatase dephosphorylates PGP to form phosphatidylglycerol (PG). Last, cardiolipin synthase catalyzes the synthesis of cardiolipin by transferring a phosphatidyl group from a second CDP-diacylglycerol to PG. It requires a divalent metal cation cofactor.

References:
PMID 16678169, PMID 21173190, PMID 22409430, PMID 18238778, PMID 16460752, PMID 24549054, PMID 7772607, PMID 14702039, PMID 17974005